filtered-Reactions.tbl (DriesClose/Validation-PaRMMoSaHN): PWY2
Organism: an organism or community that the file does not name
3 reactions and 1 gene.

1. hydrogen-peroxide:hydrogen-peroxide oxidoreductase, EC 1.11.1.6, 1.11.1.21
   2 H2O2 -> 2 H2O + O2  (cytosol)
   Genes: EGBHEG_20080
   KEGG R00009; MetaNetX MNXR96455

2. methanol:hydrogen-peroxide oxidoreductase, EC 1.11.1.6, 1.11.1.21
   H2O2 + Methanol -> 2 H2O + Formaldehyde  (cytosol)
   Genes: EGBHEG_20080
   KEGG R00602; MetaNetX MNXR103159

3. Hydorogen-peroxide:hydrogen-peroxide oxidoreductase, EC 1.11.1.6, 1.11.1.21
   4 O2 + 2 3-Hydroxyanthranilate -> 2 H+ + 2 H2O2 + 2 O2- + Cinnavalininate  (cytosol)
   Genes: EGBHEG_20080